# Microbial metabolism in diverse environments - Natronosporangium hydrolyticum (part 1 of 2)
KEGG pathway nhy01120
Organism: Natronosporangium hydrolyticum (Prokaryotes > Bacteria > Actinomycetota > Natronosporangium)
Genes are placed on KEGG's reference pathway by orthology. The organism may not use every step.
Only part of this genome's gene assignments is listed here.
Class: Pathway map

[Pentose phosphate pathway (Pentose phosphate cycle) (module M00004, complete in this genome)]
1) beta-D-Glucose 6-phosphate <=> D-Glucono-1,5-lactone 6-phosphate. beta-D-Glucose 6-phosphate + NADP+ <=> D-Glucono-1,5-lactone 6-phosphate + NADPH + H+ (R02736, EC 1.1.1.363, 1.1.1.49). Catalysed by glucose-6-phosphate 1-dehydrogenase: JQS43_13135, JQS43_14735. Alternatively: beta-D-Glucose 6-phosphate + NAD+ <=> D-Glucono-1,5-lactone 6-phosphate + NADH + H+ (R10907, EC 1.1.1.363). Catalysed by glucose-6-phosphate 1-dehydrogenase: JQS43_13135, JQS43_14735.
2) D-Glucono-1,5-lactone 6-phosphate <=> 6-Phospho-D-gluconate. D-Glucono-1,5-lactone 6-phosphate + H2O <=> 6-Phospho-D-gluconate (R02035, EC 3.1.1.31). Catalysed by 6-phosphogluconolactonase: pgl (JQS43_14745).
3) 6-Phospho-D-gluconate <=> D-Ribulose 5-phosphate. 6-Phospho-D-gluconate + NADP+ <=> D-Ribulose 5-phosphate + CO2 + NADPH + H+ (R01528, EC 1.1.1.44). Catalysed by 6-phosphogluconate dehydrogenase: gnd (JQS43_00015), gndA (JQS43_12610). Alternatively: 6-Phospho-D-gluconate + NAD+ <=> D-Ribulose 5-phosphate + CO2 + NADH + H+ (R10221, EC 1.1.1.343). Catalysed by 6-phosphogluconate dehydrogenase: gnd, gndA.
4) D-Ribulose 5-phosphate <=> D-Xylulose 5-phosphate (R01529, EC 5.1.3.1). Catalysed by ribulose-phosphate 3-epimerase: rpe (JQS43_12355).
5) From the product of step 3: D-Ribulose 5-phosphate <=> D-Ribose 5-phosphate. D-Ribose 5-phosphate <=> D-Ribulose 5-phosphate (R01056, EC 5.3.1.6). Catalysed by ribose 5-phosphate isomerase B: JQS43_06675.
6) D-Ribose 5-phosphate + D-Xylulose 5-phosphate <=> Sedoheptulose 7-phosphate + D-Glyceraldehyde 3-phosphate. Sedoheptulose 7-phosphate + D-Glyceraldehyde 3-phosphate <=> D-Ribose 5-phosphate + D-Xylulose 5-phosphate (R01641, EC 2.2.1.1). Catalysed by transketolase: JQS43_04845, JQS43_14425, JQS43_14430, JQS43_14720, JQS43_23345.
7) Sedoheptulose 7-phosphate + D-Glyceraldehyde 3-phosphate <=> D-Erythrose 4-phosphate + D-Fructose 6-phosphate (R08575, EC 2.2.1.2). Catalysed by transaldolase: tal (JQS43_14725).
8) D-Erythrose 4-phosphate + D-Xylulose 5-phosphate <=> D-Fructose 6-phosphate + D-Glyceraldehyde 3-phosphate. D-Fructose 6-phosphate + D-Glyceraldehyde 3-phosphate <=> D-Erythrose 4-phosphate + D-Xylulose 5-phosphate (R01067, EC 2.2.1.1). Catalysed by transketolase: JQS43_04845, JQS43_14425, JQS43_14430, JQS43_14720, JQS43_23345.
9) D-Fructose 6-phosphate <=> alpha-D-Glucose 6-phosphate. alpha-D-Glucose 6-phosphate <=> D-Fructose 6-phosphate (R13199, EC 5.3.1.9). Catalysed by glucose-6-phosphate isomerase: JQS43_14730.
10) alpha-D-Glucose 6-phosphate <=> beta-D-Glucose 6-phosphate (R02739, EC 5.3.1.9). Catalysed by glucose-6-phosphate isomerase: JQS43_14730.

[Phosphate acetyltransferase-acetate kinase pathway, acetyl-CoA => acetate (module M00579, complete in this genome)]
1) Acetyl-CoA <=> Acetyl phosphate. Acetyl-CoA + Orthophosphate <=> CoA + Acetyl phosphate (R00230, EC 2.3.1.8). Catalysed by phosphate acetyltransferase: pta (JQS43_20855).
2) Acetyl phosphate <=> Acetate. ATP + Acetate <=> ADP + Acetyl phosphate (R00315, EC 2.7.2.1). Catalysed by acetate kinase: JQS43_16380.

[CAM (Crassulacean acid metabolism), dark (module M00168, complete in this genome)]
1) Phosphoenolpyruvate + CO2 <=> Oxaloacetate. Orthophosphate + Oxaloacetate <=> H2O + Phosphoenolpyruvate + CO2 (R00345, EC 4.1.1.31). Catalysed by phosphoenolpyruvate carboxylase: ppc (JQS43_22725).
2) Oxaloacetate <=> (S)-Malate. (S)-Malate + NAD+ <=> Oxaloacetate + NADH + H+ (R00342, EC 1.1.1.37). Catalysed by malate dehydrogenase: JQS43_04540.

[Reductive citrate cycle (Arnon-Buchanan cycle) (module M00173, partly present)]
1) Acetyl-CoA <=> Pyruvate. 2 Reduced ferredoxin + Acetyl-CoA + CO2 + 2 H+ <=> 2 Oxidized ferredoxin + Pyruvate + CoA (R01196, EC 1.2.7.11). Catalysed by 2-oxoglutarate/2-oxoacid ferredoxin oxidoreductase subunit alpha: JQS43_02170; 2-oxoglutarate/2-oxoacid ferredoxin oxidoreductase subunit beta: JQS43_02165.
2) Pyruvate <=> Phosphoenolpyruvate. ATP + Pyruvate + Orthophosphate <=> AMP + Phosphoenolpyruvate + Diphosphate (R00206, EC 2.7.9.1). Catalysed by pyruvate, orthophosphate dikinase: JQS43_16195.
3) Phosphoenolpyruvate <=> Oxaloacetate. Reaction R00345 (ppc), as in step 1 of module M00168.
* Alternative to steps 2-3: Pyruvate <=> Oxaloacetate. ATP + Pyruvate + HCO3- <=> ADP + Orthophosphate + Oxaloacetate (R00344, EC 6.4.1.1). Catalysed by pyruvate carboxylase subunit A: JQS43_00175.
4) Oxaloacetate <=> (S)-Malate. Reaction R00342 (JQS43_04540), as in step 2 of module M00168.
5) (S)-Malate <=> Fumarate. (S)-Malate <=> Fumarate + H2O (R01082, EC 4.2.1.2). Catalysed by fumarate hydratase, class I: JQS43_00680; fumarate hydratase, class II: JQS43_00700.
6) Fumarate <=> Succinate. Quinone + Succinate <=> Hydroquinone + Fumarate (R02164, EC 1.3.5.1). Catalysed by succinate dehydrogenase flavoprotein subunit: JQS43_20280; succinate dehydrogenase iron-sulfur subunit: JQS43_20285.
7) Succinate <=> Succinyl-CoA. ATP + Succinate + CoA <=> ADP + Orthophosphate + Succinyl-CoA (R00405, EC 6.2.1.5). Catalysed by succinyl-CoA synthetase alpha subunit: sucD (JQS43_04500); succinyl-CoA synthetase beta subunit: sucC (JQS43_04495).
8) Succinyl-CoA <=> 2-Oxoglutarate. 2 Reduced ferredoxin + Succinyl-CoA + CO2 + 2 H+ <=> 2 Oxidized ferredoxin + 2-Oxoglutarate + CoA (R01197, EC 1.2.7.11, 1.2.7.3). Catalysed by 2-oxoglutarate/2-oxoacid ferredoxin oxidoreductase subunit alpha: JQS43_02170; 2-oxoglutarate/2-oxoacid ferredoxin oxidoreductase subunit beta: JQS43_02165.
9) 2-Oxoglutarate <=> Isocitrate. Isocitrate + NADP+ <=> 2-Oxoglutarate + CO2 + NADPH + H+ (R00267, EC 1.1.1.42). Catalysed by isocitrate dehydrogenase: JQS43_04580.
10) Isocitrate <=> cis-Aconitate. Isocitrate <=> cis-Aconitate + H2O (R01900, EC 4.2.1.3). Catalysed by aconitate hydratase: JQS43_09530.
11) cis-Aconitate <=> Citrate. Citrate <=> cis-Aconitate + H2O (R01325, EC 4.2.1.3). Catalysed by aconitate hydratase: JQS43_09530.
12) Citrate <=> (3S)-Citryl-CoA. Reaction R01322.
13) (3S)-Citryl-CoA <=> Oxaloacetate + Acetyl-CoA. Reaction R00354.

[Reductive pentose phosphate cycle (Calvin cycle) (module M00165, partly present)]
1) CO2 + D-Ribulose 1,5-bisphosphate <=> 3-Phospho-D-glycerate. Reaction R00024.
2) 3-Phospho-D-glycerate <=> 3-Phospho-D-glyceroyl phosphate. ATP + 3-Phospho-D-glycerate <=> ADP + 3-Phospho-D-glyceroyl phosphate (R01512, EC 2.7.2.3). Catalysed by phosphoglycerate kinase: JQS43_14820.
3) 3-Phospho-D-glyceroyl phosphate <=> D-Glyceraldehyde 3-phosphate. D-Glyceraldehyde 3-phosphate + Orthophosphate + NAD+ <=> 3-Phospho-D-glyceroyl phosphate + NADH + H+ (R01061, EC 1.2.1.12). Catalysed by glyceraldehyde 3-phosphate dehydrogenase (phosphorylating): gap (JQS43_14825), JQS43_16845.
4) D-Glyceraldehyde 3-phosphate <=> Glycerone phosphate (R01015, EC 5.3.1.1). Catalysed by triosephosphate isomerase (TIM): JQS43_14815.
5) D-Glyceraldehyde 3-phosphate + Glycerone phosphate <=> D-Fructose 1,6-bisphosphate. D-Fructose 1,6-bisphosphate <=> Glycerone phosphate + D-Glyceraldehyde 3-phosphate (R01068, EC 4.1.2.13). Catalysed by fructose-bisphosphate aldolase, class I: JQS43_01770; fructose-bisphosphate aldolase, class II: fbaA (JQS43_24835).
6) D-Fructose 1,6-bisphosphate <=> D-Fructose 6-phosphate. D-Fructose 1,6-bisphosphate + H2O <=> D-Fructose 6-phosphate + Orthophosphate (R00762, EC 3.1.3.11). Catalysed by fructose-1,6-bisphosphatase II: glpX (JQS43_02665).
7) D-Fructose 6-phosphate + D-Glyceraldehyde 3-phosphate <=> D-Erythrose 4-phosphate + D-Xylulose 5-phosphate. Reaction R01067 (JQS43_04845, JQS43_14425, JQS43_14430, JQS43_14720, JQS43_23345), as in step 8 of module M00004.
8) D-Erythrose 4-phosphate + Glycerone phosphate <=> Sedoheptulose 1,7-bisphosphate. Sedoheptulose 1,7-bisphosphate <=> Glycerone phosphate + D-Erythrose 4-phosphate (R01829, EC 4.1.2.13). Catalysed by fructose-bisphosphate aldolase, class I: JQS43_01770; fructose-bisphosphate aldolase, class II: fbaA.
9) From the product of step 7: D-Erythrose 4-phosphate + D-Fructose 6-phosphate <=> Sedoheptulose 7-phosphate + D-Glyceraldehyde 3-phosphate. Reaction R08575 (tal), as in step 7 of module M00004.
10) From the product of step 8: Sedoheptulose 1,7-bisphosphate <=> Sedoheptulose 7-phosphate. Reaction R01845.
11) Sedoheptulose 7-phosphate + D-Glyceraldehyde 3-phosphate <=> D-Ribose 5-phosphate + D-Xylulose 5-phosphate. Reaction R01641 (JQS43_04845, JQS43_14425, JQS43_14430, JQS43_14720, JQS43_23345), as in step 6 of module M00004.
12) D-Ribose 5-phosphate <=> D-Ribulose 5-phosphate. Reaction R01056 (JQS43_06675), as in step 5 of module M00004.
13) From the product of step 11: D-Xylulose 5-phosphate <=> D-Ribulose 5-phosphate. Reaction R01529 (rpe), as in step 4 of module M00004.
14) D-Ribulose 5-phosphate <=> D-Ribulose 1,5-bisphosphate. Reaction R01523.

[Methylaspartate cycle (module M00740, partly present)]
1) Oxaloacetate + Acetyl-CoA <=> Citrate. Citrate + CoA <=> Acetyl-CoA + H2O + Oxaloacetate (R00351, EC 2.3.3.1). Catalysed by citrate synthase: JQS43_09450, JQS43_15575, JQS43_15580, JQS43_23645.
2) Citrate <=> cis-Aconitate. Reaction R01325 (JQS43_09530), as in step 11 of module M00173.
3) cis-Aconitate <=> Isocitrate. Reaction R01900 (JQS43_09530), as in step 10 of module M00173.
4) Isocitrate <=> Oxalosuccinate. Isocitrate + NADP+ <=> Oxalosuccinate + NADPH + H+ (R01899, EC 1.1.1.42). Catalysed by isocitrate dehydrogenase: JQS43_04580.
5) Oxalosuccinate <=> 2-Oxoglutarate. Oxalosuccinate <=> 2-Oxoglutarate + CO2 (R00268, EC 1.1.1.42). Catalysed by isocitrate dehydrogenase: JQS43_04580.
6) 2-Oxoglutarate <=> L-Glutamate. L-Glutamate + NADP+ + H2O <=> 2-Oxoglutarate + Ammonia + NADPH + H+ (R00248, EC 1.4.1.13, 1.4.1.3). Catalysed by glutamate dehydrogenase (NAD(P)+): JQS43_15790; glutamate synthase (NADPH) large chain: gltB (JQS43_08935); glutamate synthase (NADPH) small chain: JQS43_08940.
7) L-Glutamate <=> L-threo-3-Methylaspartate. L-threo-3-Methylaspartate <=> L-Glutamate (R00262, EC 5.4.99.1). Catalysed by methylaspartate mutase sigma subunit: JQS43_06740; methylaspartate mutase epsilon subunit: JQS43_06745.
8) L-threo-3-Methylaspartate <=> Mesaconate. Reaction R03696.
9) Mesaconate <=> 2-Methylfumaryl-CoA. Reaction R10904.
10) 2-Methylfumaryl-CoA <=> L-erythro-3-Methylmalyl-CoA. Reaction R05076.
11) L-erythro-3-Methylmalyl-CoA <=> Glyoxylate. Reaction R00934.
12) Glyoxylate + Acetyl-CoA <=> L-Malyl-CoA. Reaction R00473.
13) L-Malyl-CoA <=> (S)-Malate. Reaction R10612.
14) (S)-Malate <=> Oxaloacetate. Reaction R00342 (JQS43_04540), as in step 2 of module M00168.

[F420 biosynthesis, archaea (module M00378, partly present)]
1) 5-Amino-6-(1-D-ribitylamino)uracil <=> 5-Amino-5-(4-hydroxybenzyl)-6-(D-ribitylimino)-5,6-dihydrouracil. 5-Amino-6-(1-D-ribitylamino)uracil + L-Tyrosine + S-Adenosyl-L-methionine <=> 5-Amino-5-(4-hydroxybenzyl)-6-(D-ribitylimino)-5,6-dihydrouracil + Iminoglycine + L-Methionine + 5'-Deoxyadenosine (R12161, EC 2.5.1.147). Catalysed by FO synthase: JQS43_20520.
2) 5-Amino-5-(4-hydroxybenzyl)-6-(D-ribitylimino)-5,6-dihydrouracil <=> 7,8-Didemethyl-8-hydroxy-5-deazariboflavin. 5-Amino-5-(4-hydroxybenzyl)-6-(D-ribitylimino)-5,6-dihydrouracil + S-Adenosyl-L-methionine <=> 7,8-Didemethyl-8-hydroxy-5-deazariboflavin + Ammonia + L-Methionine + 5'-Deoxyadenosine (R12162, EC 4.3.1.32). Catalysed by FO synthase: JQS43_20520.
3) New starting compound: (2S)-2-Phospholactate <=> (2S)-Lactyl-2-diphospho-5'-guanosine. (2S)-2-Phospholactate + GTP <=> (2S)-Lactyl-2-diphospho-5'-guanosine + Diphosphate (R09397, EC 2.7.7.68). Catalysed by 2-phospho-L-lactate/phosphoenolpyruvate guanylyltransferase: cofC (JQS43_18680).
4) (2S)-Lactyl-2-diphospho-5'-guanosine + 7,8-Didemethyl-8-hydroxy-5-deazariboflavin <=> Coenzyme F420-0. 7,8-Didemethyl-8-hydroxy-5-deazariboflavin + (2S)-Lactyl-2-diphospho-5'-guanosine <=> Coenzyme F420-0 + GMP (R09398, EC 2.7.8.28). Catalysed by LPPG:FO 2-phospho-L-lactate transferase: JQS43_20530.
5) Coenzyme F420-0 <=> Coenzyme F420-1. Coenzyme F420-0 + GTP + L-Glutamate <=> Coenzyme F420-1 + GDP + Orthophosphate (R09399, EC 6.3.2.31). Catalysed by dehydro coenzyme F420 reductase / coenzyme F420-0:L-glutamate ligase / coenzyme F420-1:gamma-L-glutamate ligase: JQS43_20535.
6) Coenzyme F420-1 <=> Coenzyme F420. Coenzyme F420-1 + GTP + L-Glutamate <=> Coenzyme F420 + GDP + Orthophosphate (R09400, EC 6.3.2.34). Catalysed by dehydro coenzyme F420 reductase / coenzyme F420-0:L-glutamate ligase / coenzyme F420-1:gamma-L-glutamate ligase: JQS43_20535.

[Phenylacetate degradation, phenylaxetate => acetyl-CoA/succinyl-CoA (module M00878, partly present)]
1) Phenylacetic acid <=> Phenylacetyl-CoA. Reaction R02539.
2) Phenylacetyl-CoA <=> 2-(1,2-Epoxy-1,2-dihydrophenyl)acetyl-CoA. Phenylacetyl-CoA + Oxygen + NADPH + H+ <=> 2-(1,2-Epoxy-1,2-dihydrophenyl)acetyl-CoA + H2O + NADP+ (R09838, EC 1.14.13.149). Catalysed by ring-1,2-phenylacetyl-CoA epoxidase subunit PaaA: paaA (JQS43_23170); ring-1,2-phenylacetyl-CoA epoxidase subunit PaaB: paaB (JQS43_23165); ring-1,2-phenylacetyl-CoA epoxidase subunit PaaC: paaC (JQS43_23160); ring-1,2-phenylacetyl-CoA epoxidase subunit PaaD: paaJ (JQS43_23155); ring-1,2-phenylacetyl-CoA epoxidase subunit PaaE: paaK (JQS43_23150).
3) 2-(1,2-Epoxy-1,2-dihydrophenyl)acetyl-CoA <=> 2-Oxepin-2(3H)-ylideneacetyl-CoA (R09837, EC 5.3.3.18). Catalysed by 2-(1,2-epoxy-1,2-dihydrophenyl)acetyl-CoA isomerase: JQS43_21555.
4) 2-Oxepin-2(3H)-ylideneacetyl-CoA <=> 3-Oxo-5,6-dehydrosuberyl-CoA semialdehyde. Reaction R09836.
5) 3-Oxo-5,6-dehydrosuberyl-CoA semialdehyde <=> 3-Oxo-5,6-dehydrosuberyl-CoA. Reaction R09820.
6) 3-Oxo-5,6-dehydrosuberyl-CoA <=> 5-Carboxy-2-pentenoyl-CoA. 3-Oxo-5,6-dehydrosuberyl-CoA + CoA <=> 5-Carboxy-2-pentenoyl-CoA + Acetyl-CoA (R09839, EC 2.3.1.223). Catalysed by 2-(1,2-epoxy-1,2-dihydrophenyl)acetyl-CoA isomerase: JQS43_21555.
7) 5-Carboxy-2-pentenoyl-CoA <=> (3S)-3-Hydroxyadipyl-CoA. 5-Carboxy-2-pentenoyl-CoA + H2O <=> (3S)-3-Hydroxyadipyl-CoA (R06942, EC 4.2.1.17). Catalysed by enoyl-CoA hydratase: JQS43_06445, JQS43_09110.
8) (3S)-3-Hydroxyadipyl-CoA <=> 3-Oxoadipyl-CoA. (3S)-3-Hydroxyadipyl-CoA + NAD+ <=> 3-Oxoadipyl-CoA + NADH + H+ (R06941, EC 1.1.1.157). Catalysed by 3-hydroxybutyryl-CoA dehydrogenase: JQS43_05905.
9) 3-Oxoadipyl-CoA <=> Succinyl-CoA. Succinyl-CoA + Acetyl-CoA <=> CoA + 3-Oxoadipyl-CoA (R00829, EC 2.3.1.16). Catalysed by acetyl-CoA acyltransferase: JQS43_07560, JQS43_25610.

[Semi-phosphorylative Entner-Doudoroff pathway, gluconate => glycerate-3P (module M00308, partly present)]
1) D-Gluconic acid <=> 2-Dehydro-3-deoxy-D-gluconate. Reaction R01538.
2) 2-Dehydro-3-deoxy-D-gluconate <=> 2-Dehydro-3-deoxy-6-phospho-D-gluconate. ATP + 2-Dehydro-3-deoxy-D-gluconate <=> ADP + 2-Dehydro-3-deoxy-6-phospho-D-gluconate (R01541, EC 2.7.1.45). Catalysed by 2-dehydro-3-deoxygluconokinase: JQS43_07340.
3) 2-Dehydro-3-deoxy-6-phospho-D-gluconate <=> D-Glyceraldehyde 3-phosphate + Pyruvate (R05605, EC 4.1.2.14). Catalysed by 2-dehydro-3-deoxyphosphogluconate aldolase / (4S)-4-hydroxy-2-oxoglutarate aldolase: JQS43_07345, JQS43_21900.
4) D-Glyceraldehyde 3-phosphate <=> 3-Phospho-D-glyceroyl phosphate. Reaction R01061 (gap, JQS43_16845), as in step 3 of module M00165.
5) 3-Phospho-D-glyceroyl phosphate <=> 3-Phospho-D-glycerate. Reaction R01512 (JQS43_14820), as in step 2 of module M00165.

[Ectoine biosynthesis, aspartate => ectoine (module M00033, partly present)]
1) L-Aspartate <=> 4-Phospho-L-aspartate. ATP + L-Aspartate <=> ADP + 4-Phospho-L-aspartate (R00480, EC 2.7.2.4). Catalysed by aspartate kinase: JQS43_01005.
2) 4-Phospho-L-aspartate <=> L-Aspartate 4-semialdehyde. L-Aspartate 4-semialdehyde + Orthophosphate + NADP+ <=> 4-Phospho-L-aspartate + NADPH + H+ (R02291, EC 1.2.1.11). Catalysed by aspartate-semialdehyde dehydrogenase: JQS43_01010.
3) L-Aspartate 4-semialdehyde <=> L-2,4-Diaminobutanoate. Reaction R06977.
4) L-2,4-Diaminobutanoate <=> N(gamma)-Acetyldiaminobutyrate. Reaction R06978.
5) N(gamma)-Acetyldiaminobutyrate <=> Ectoine. N(gamma)-Acetyldiaminobutyrate <=> H2O + Ectoine (R06979, EC 4.2.1.108). Catalysed by L-ectoine synthase: JQS43_11185.

[Assimilatory sulfate reduction, sulfate => H2S (module M00176, partly present)]
1) Sulfate <=> Adenylyl sulfate. ATP + Sulfate <=> Diphosphate + Adenylyl sulfate (R00529, EC 2.7.7.4). Catalysed by sulfate adenylyltransferase subunit 1: JQS43_03595; sulfate adenylyltransferase subunit 2: cysD (JQS43_03590); sulfate adenylyltransferase: cysC (JQS43_02690).
2) Adenylyl sulfate <=> 3'-Phosphoadenylyl sulfate. Reaction R00509.
3) 3'-Phosphoadenylyl sulfate <=> Sulfite. Thioredoxin + 3'-Phosphoadenylyl sulfate <=> Thioredoxin disulfide + Sulfite + Adenosine 3',5'-bisphosphate (R02021, EC 1.8.4.8). Catalysed by phosphoadenosine phosphosulfate reductase: JQS43_04970.
4) Sulfite <=> Hydrogen sulfide. Hydrogen sulfide + 6 Oxidized ferredoxin + 3 H2O <=> Sulfite + 6 Reduced ferredoxin + 6 H+ (R00859, EC 1.8.7.1). Catalysed by sulfite reductase (ferredoxin): JQS43_04965.

[Assimilatory nitrate reduction, nitrate => ammonia (module M00531, partly present)]
1) Nitrate <=> Nitrite. Nitrite + Acceptor + H2O <=> Nitrate + Reduced acceptor (R00798, EC 1.7.99.-). Catalysed by assimilatory nitrate reductase electron transfer subunit: JQS43_07400; assimilatory nitrate reductase catalytic subunit: JQS43_07395.
2) Nitrite <=> Ammonia. Ammonia + 3 NAD+ + 2 H2O <=> Nitrite + 3 NADH + 3 H+ (R00787, EC 1.7.1.15). Catalysed by nitrite reductase (NADH) large subunit: nirB (JQS43_07405); nitrite reductase (NADH) small subunit: nirD (JQS43_07410).

[Further reactions]
* Acetyl-CoA <=> Malonyl-CoA. ATP + Acetyl-CoA + HCO3- <=> ADP + Orthophosphate + Malonyl-CoA (R00742, EC 6.4.1.2). Catalysed by acetyl-CoA carboxylase, biotin carboxylase subunit: JQS43_08670; acetyl-CoA carboxylase biotin carboxyl carrier protein: accB (JQS43_08665); acetyl-CoA/propionyl-CoA/long-chain acyl-CoA carboxylase, biotin carboxylase, biotin carboxyl carrier protein: JQS43_02545, JQS43_06245; acetyl-CoA/propionyl-CoA carboxylase carboxyl transferase subunit: JQS43_17070.
* 3-Hydroxypropionyl-CoA <=> Propenoyl-CoA. 3-Hydroxypropionyl-CoA <=> Propenoyl-CoA + H2O (R03045, EC 4.2.1.17). Catalysed by enoyl-CoA hydratase: JQS43_06445, JQS43_09110.
* Propanoyl-CoA <=> (S)-Methylmalonyl-CoA. ATP + Propanoyl-CoA + HCO3- <=> ADP + Orthophosphate + (S)-Methylmalonyl-CoA (R01859, EC 6.4.1.3). Catalysed by propionyl-CoA carboxylase alpha subunit: JQS43_24215; acetyl-CoA/propionyl-CoA/long-chain acyl-CoA carboxylase, biotin carboxylase, biotin carboxyl carrier protein: JQS43_02545, JQS43_06245; acetyl-CoA/propionyl-CoA carboxylase carboxyl transferase subunit: JQS43_17070; propionyl-CoA/long-chain acyl-CoA carboxylase carboxyl transferase subunit: JQS43_02585.
* (S)-Methylmalonyl-CoA <=> (R)-Methylmalonyl-CoA. (R)-Methylmalonyl-CoA <=> (S)-Methylmalonyl-CoA (R02765, EC 5.1.99.1). Catalysed by methylmalonyl-CoA/ethylmalonyl-CoA epimerase: mce (JQS43_06155).
* (R)-Methylmalonyl-CoA <=> Succinyl-CoA (R00833, EC 5.4.99.2). Catalysed by methylmalonyl-CoA mutase, N-terminal domain: JQS43_03815.
* Crotonoyl-CoA <=> (S)-3-Hydroxybutanoyl-CoA. (S)-3-Hydroxybutanoyl-CoA <=> Crotonoyl-CoA + H2O (R03026, EC 4.2.1.17). Catalysed by enoyl-CoA hydratase: JQS43_06445, JQS43_09110.
* Acetoacetyl-CoA <=> Acetyl-CoA. 2 Acetyl-CoA <=> CoA + Acetoacetyl-CoA (R00238, EC 2.3.1.16, 2.3.1.9). Catalysed by acetyl-CoA C-acetyltransferase: JQS43_06160, JQS43_21705; acetyl-CoA acyltransferase: JQS43_07560, JQS43_25610.
* 2-Hydroxymuconate semialdehyde <=> 2-Hydroxymuconate. 2-Hydroxymuconate semialdehyde + NAD+ + H2O <=> 2-Hydroxymuconate + NADH + H+ (R02762, EC 1.2.1.85). Catalysed by aminomuconate-semialdehyde/2-hydroxymuconate-6-semialdehyde dehydrogenase: JQS43_06600.
* gamma-Oxalocrotonate <=> 2-Hydroxy-2,4-pentadienoate. gamma-Oxalocrotonate <=> 2-Hydroxy-2,4-pentadienoate + CO2 (R02602, EC 4.1.1.77). Catalysed by 2-oxo-3-hexenedioate decarboxylase: JQS43_06620.
* 2-Hydroxy-2,4-pentadienoate <=> 4-Hydroxy-2-oxopentanoate. 2-Hydroxy-2,4-pentadienoate + H2O <=> 4-Hydroxy-2-oxopentanoate (R02601, EC 4.2.1.80). Catalysed by 2-keto-4-pentenoate hydratase: JQS43_06605.
* 4-Hydroxy-2-oxopentanoate <=> Pyruvate + Acetaldehyde. Acetaldehyde + Pyruvate <=> 4-Hydroxy-2-oxopentanoate (R00750, EC 4.1.3.39). Catalysed by 4-hydroxy 2-oxovalerate aldolase: dmpG (JQS43_06615).
* Acetaldehyde <=> Acetyl-CoA. Acetaldehyde + CoA + NAD+ <=> Acetyl-CoA + NADH + H+ (R00228, EC 1.2.1.10). Catalysed by acetaldehyde dehydrogenase: JQS43_06610.
* 2-Hydroxy-5-methyl-cis,cis-muconic semialdehyde <=> 2-Hydroxy-5-methyl-cis,cis-muconate. 2-Hydroxy-5-methyl-cis,cis-muconic semialdehyde + NAD+ + H2O <=> 2-Hydroxy-5-methyl-cis,cis-muconate + NADH + H+ (R05353, EC 1.2.1.85). Catalysed by aminomuconate-semialdehyde/2-hydroxymuconate-6-semialdehyde dehydrogenase: JQS43_06600.
* 2-Oxo-5-methyl-cis-muconate <=> 2-Hydroxy-cis-hex-2,4-dienoate. 2-Oxo-5-methyl-cis-muconate <=> 2-Hydroxy-cis-hex-2,4-dienoate + CO2 (R05374, EC 4.1.1.77). Catalysed by 2-oxo-3-hexenedioate decarboxylase: JQS43_06620.
* (2S)-Ethylmalonyl-CoA <=> (2R)-Ethylmalonyl-CoA (R09979, EC 5.1.99.1). Catalysed by methylmalonyl-CoA/ethylmalonyl-CoA epimerase: mce.
* 5-Oxopentanoate <=> Glutarate. 5-Oxopentanoate + NAD+ + H2O <=> Glutarate + NADH + H+ (R02401, EC 1.2.1.20). Catalysed by succinate-semialdehyde dehydrogenase / glutarate-semialdehyde dehydrogenase: JQS43_05375.
* Glycine <=> L-Serine. 5,10-Methylenetetrahydrofolate + Glycine + H2O <=> Tetrahydrofolate + L-Serine (R00945, EC 2.1.2.1). Catalysed by glycine hydroxymethyltransferase: JQS43_01890.
* D-Glycerate <=> 2-Phospho-D-glycerate. D-Glycerate + ATP <=> 2-Phospho-D-glycerate + ADP (R08572, EC 2.7.1.165). Catalysed by glycerate 2-kinase: JQS43_18330.
* 2-Phospho-D-glycerate <=> Phosphoenolpyruvate. 2-Phospho-D-glycerate <=> Phosphoenolpyruvate + H2O (R00658, EC 4.2.1.11). Catalysed by enolase 1/2/3: eno (JQS43_22590).
* trans-Cinnamate <=> cis-3-(3-Carboxyethenyl)-3,5-cyclohexadiene-1,2-diol. trans-Cinnamate + Oxygen + NADH + H+ <=> cis-3-(3-Carboxyethenyl)-3,5-cyclohexadiene-1,2-diol + NAD+ (R06783, EC 1.14.12.19). Catalysed by 3-phenylpropionate/trans-cinnamate dioxygenase ferredoxin reductase component: JQS43_16185.
* p-Tolualdehyde <=> Toluate. p-Tolualdehyde + NADP+ + H2O <=> Toluate + NADPH + H+ (R05289, EC 1.2.1.28). Catalysed by benzaldehyde dehydrogenase (NAD): JQS43_14650.
* 2-Methylbenzaldehyde <=> o-Toluate. 2-Methylbenzaldehyde + NADP+ + H2O <=> o-Toluate + NADPH + H+ (R05663, EC 1.2.1.28). Catalysed by benzaldehyde dehydrogenase (NAD): JQS43_14650.
* 3-Methylbenzaldehyde <=> m-Methylbenzoate. 3-Methylbenzaldehyde + NADP+ + H2O <=> m-Methylbenzoate + NADPH + H+ (R05664, EC 1.2.1.28). Catalysed by benzaldehyde dehydrogenase (NAD): JQS43_14650.
* 5,10-Methylenetetrahydromethanopterin <=> 5-Methyl-5,6,7,8-tetrahydromethanopterin. 5,10-Methylenetetrahydromethanopterin + Reduced coenzyme F420 <=> 5-Methyl-5,6,7,8-tetrahydromethanopterin + Coenzyme F420 (R04464, EC 1.5.98.2). Catalysed by 5,10-methylenetetrahydromethanopterin reductase: JQS43_06565.
* Acetate <=> Acetyl-CoA. ATP + Acetate + CoA <=> AMP + Diphosphate + Acetyl-CoA (R00235, EC 6.2.1.1). Catalysed by acetyl-CoA synthetase: acs (JQS43_22930).
* 10-Formyltetrahydrofolate <=> 5,10-Methenyltetrahydrofolate. 5,10-Methenyltetrahydrofolate + H2O <=> 10-Formyltetrahydrofolate + H+ (R01655, EC 3.5.4.9). Catalysed by methylenetetrahydrofolate dehydrogenase (NADP+) / methenyltetrahydrofolate cyclohydrolase: JQS43_04530, JQS43_09545.
* 5,10-Methenyltetrahydrofolate <=> 5,10-Methylenetetrahydrofolate. 5,10-Methylenetetrahydrofolate + NADP+ <=> 5,10-Methenyltetrahydrofolate + NADPH (R01220, EC 1.5.1.5). Catalysed by methylenetetrahydrofolate dehydrogenase (NADP+) / methenyltetrahydrofolate cyclohydrolase: JQS43_04530, JQS43_09545.
* 5,10-Methylenetetrahydrofolate <=> 5-Methyltetrahydrofolate. 5-Methyltetrahydrofolate + NAD+ <=> 5,10-Methylenetetrahydrofolate + NADH + H+ (R07168, EC 1.5.1.54). Catalysed by methylenetetrahydrofolate reductase (NADH): metF (JQS43_08280).
* (2R)-3-Sulfolactate <=> 3-Sulfopyruvate. (2R)-3-Sulfolactate + NAD+ <=> 3-Sulfopyruvate + NADH + H+ (R07136, EC 1.1.1.37). Catalysed by malate dehydrogenase: JQS43_04540.
* D-Galactonate <=> 2-Dehydro-3-deoxy-D-galactonate. D-Galactonate <=> 2-Dehydro-3-deoxy-D-galactonate + H2O (R03033, EC 4.2.1.6). Catalysed by galactonate dehydratase: dgoD (JQS43_05585), JQS43_13585.
* D-Galacturonate <=> D-Tagaturonate (R01983, EC 5.3.1.12). Catalysed by glucuronate isomerase: uxaC (JQS43_05410).
* D-Fructose 6-phosphate <=> D-Fructose 1,6-bisphosphate. ATP + D-Fructose 6-phosphate <=> ADP + D-Fructose 1,6-bisphosphate (R00756, EC 2.7.1.11). Catalysed by ATP-dependent phosphofructokinase / diphosphate-dependent phosphofructokinase: JQS43_08005.
* Benzaldehyde <=> Benzoate. Benzaldehyde + NAD+ + H2O <=> Benzoate + NADH + H+ (R01419, EC 1.2.1.28). Catalysed by benzaldehyde dehydrogenase (NAD): JQS43_14650.
* Thiosulfate <=> Tetrathionate. 2 Thiosulfate + Decylubiquinone <=> Tetrathionate + Decylubiquinol (R07177, EC 1.8.5.2). Catalysed by thiosulfate dehydrogenase (quinone) large subunit: JQS43_19560, JQS43_19615.
* (Z)-But-2-ene-1,2,3-tricarboxylate <=> (2S,3R)-3-Hydroxybutane-1,2,3-tricarboxylate. (2S,3R)-3-Hydroxybutane-1,2,3-tricarboxylate <=> (Z)-But-2-ene-1,2,3-tricarboxylate + H2O (R04425, EC 4.2.1.99). Catalysed by aconitate hydratase A / 2-methylisocitrate dehydratase: JQS43_09530.
* Acetaldehyde <=> Acetate. Acetaldehyde + NAD+ + H2O <=> Acetate + NADH + H+ (R00710, EC 1.2.1.3). Catalysed by aldehyde dehydrogenase (NAD+): JQS43_03760, JQS43_06000, JQS43_15460.
* Acetate <=> Acetyl-CoA. ATP + Acetate + CoA <=> ADP + Acetyl-CoA + Orthophosphate (R00229, EC 6.2.1.13). Catalysed by acetate---CoA ligase (ADP-forming): JQS43_04705.
* Glycolate <=> Glyoxylate. Glycolate + Oxygen <=> Glyoxylate + Hydrogen peroxide (R00475, EC 1.1.3.15). Catalysed by glycolate dehydrogenase FAD-linked subunit: JQS43_01625.
* Glycolate <=> Glyoxylate. Glycolate + Acceptor <=> Glyoxylate + Reduced acceptor (R00476, EC 1.1.99.14). Catalysed by glycolate dehydrogenase FAD-linked subunit: JQS43_01625.
* Fumarate + Acetoacetate <=> 4-Fumarylacetoacetate. Acetoacetate + Fumarate <=> 4-Fumarylacetoacetate + H2O (R01364, EC 3.7.1.2). Catalysed by fumarylacetoacetase: fahA (JQS43_01430).
* (S)-Malate <=> Glyoxylate. (S)-Malate + CoA <=> Acetyl-CoA + H2O + Glyoxylate (R00472, EC 2.3.3.9). Catalysed by malate synthase: JQS43_15385.
* Pyruvate <=> Phosphoenolpyruvate. ATP + Pyruvate <=> ADP + Phosphoenolpyruvate (R00200, EC 2.7.1.40). Catalysed by pyruvate kinase: pyk (JQS43_08960).
* 3-Phosphonopyruvate <=> Phosphonoacetaldehyde. 3-Phosphonopyruvate <=> Phosphonoacetaldehyde + CO2 (R04053, EC 4.1.1.82). Catalysed by phosphonopyruvate decarboxylase: aepY (JQS43_02330).
* Phosphoenolpyruvate <=> Enolpyruvoyl-2-diphospho-5'-guanosine. Phosphoenolpyruvate + GTP <=> Enolpyruvoyl-2-diphospho-5'-guanosine + Diphosphate (R12646, EC 2.7.7.105). Catalysed by 2-phospho-L-lactate/phosphoenolpyruvate guanylyltransferase: cofC.
* Enolpyruvoyl-2-diphospho-5'-guanosine + 7,8-Didemethyl-8-hydroxy-5-deazariboflavin <=> Dehydro coenzyme F420-0. Enolpyruvoyl-2-diphospho-5'-guanosine + 7,8-Didemethyl-8-hydroxy-5-deazariboflavin <=> GMP + Dehydro coenzyme F420-0 (R12648, EC 2.7.8.28). Catalysed by LPPG:FO 2-phospho-L-lactate transferase: JQS43_20530.
* Dehydro coenzyme F420-0 <=> Coenzyme F420-0. Coenzyme F420-0 + FMN <=> Dehydro coenzyme F420-0 + Reduced FMN (R12720, EC 1.3.8.17). Catalysed by dehydro coenzyme F420 reductase / coenzyme F420-0:L-glutamate ligase / coenzyme F420-1:gamma-L-glutamate ligase: JQS43_20535.
